beta-Alanine metabolism - Coxiella burnetii Dugway 5J108-111
KEGG pathway cbd00410
Organism: Coxiella burnetii Dugway 5J108-111 (Prokaryotes > Bacteria > other Gammaproteobacteria > Coxiella)
The steps and any description are KEGG's general ones. This genome's genes are matched to them by orthology.
Class: Metabolism > Metabolism of other amino acids

Reactions:
- Propenoyl-CoA <=> 3-Hydroxypropionyl-CoA. 3-Hydroxypropionyl-CoA <=> Propenoyl-CoA + H2O (R03045, EC 4.2.1.17). Catalysed by 3-hydroxyacyl-CoA dehydrogenase / enoyl-CoA hydratase / 3-hydroxybutyryl-CoA epimerase: CBUD_1487.
- 3-Oxopropanoate => Acetyl-CoA. 3-Oxopropanoate + CoA + NAD+ <=> Acetyl-CoA + CO2 + NADH + H+ (R00705, EC 1.2.1.18, 1.2.1.27). Catalysed by malonate-semialdehyde dehydrogenase (acetylating) / methylmalonate-semialdehyde dehydrogenase: mmsA (CBUD_1147).
- 3-Oxopropanoate => Acetyl-CoA. 3-Oxopropanoate + CoA + NADP+ <=> Acetyl-CoA + CO2 + NADPH + H+ (R00706, EC 1.2.1.18). Catalysed by malonate-semialdehyde dehydrogenase (acetylating) / methylmalonate-semialdehyde dehydrogenase: mmsA.
- beta-Alanine => Pantothenate. ATP + (R)-Pantoate + beta-Alanine <=> AMP + Diphosphate + Pantothenate (R02473, EC 6.3.2.1). Catalysed by pantoate--beta-alanine ligase: panC (CBUD_1650).
- L-Aspartate => beta-Alanine. L-Aspartate <=> beta-Alanine + CO2 (R00489, EC 4.1.1.11). Catalysed by aspartate 1-decarboxylase: panD (CBUD_1651).
